One subsystem of SRR9222136.asm1 (Gibbons-Lab/2021_microbiome_course_data), a genome-scale metabolic model of an organism or community that the file does not name: 6 reactions and 1 gene.
The model file names no subsystems; reactions are grouped by the subsystem or pathway that their identifiers have in BiGG, VMH, KEGG or MetaCyc, so a group may be only a fragment of its pathway.

- 3-Dehydroshikimate => 3,4-Dihydroxybenzoate + H2O in the cytosol. Dehydroshikimate dehydratase (EC 4.2.1.118), encoded by k141_31_4.
- 3,4-Dihydroxybenzoate + O2 => Cis,cis-Butadiene-1,2,4-tricarboxylate + 2 H+ in the cytosol. Protocatechuate 3 4 dioxygenase (EC 1.13.11.3), no gene assigned.
- Cis,cis-Butadiene-1,2,4-tricarboxylate + H+ => 4-Carboxymuconolactone in the cytosol. 3 carboxy cis cis muconate cycloisomerase (EC 5.5.1.2), no gene assigned.
- 4-Carboxymuconolactone + H+ => 5-Oxo-4,5-dihydrofuran-2-acetate + CO2 in the cytosol. 4-CARBOXYMUCONOLACTONE-DECARBOXYLASE-RXN (EC 4.1.1.44), no gene assigned.
- 5-Oxo-4,5-dihydrofuran-2-acetate + H2O => 3-Oxoadipate + H+ in the cytosol. 3-oxoadipate enol-lactone hydrolase (EC 3.1.1.24), no gene assigned.
- 3-Oxoadipate + Succinyl-CoA => 3-Oxoadipyl-CoA + Succinate in the cytosol. 3-oxoadipate CoA-transferase (EC 2.8.3.6), no gene assigned.

Subsystem: Aromatic Compounds Degradation, B Ketoadipate pathway